Glycine, serine and threonine metabolism in Acinetobacter baumannii strain 470.1737
Subsystem of iCN718 strain model 470.1737, a genome-scale metabolic model of Acinetobacter baumannii strain 470.1737. It holds 20 reactions and 35 genes.

1. Aspartate kinase (ASPK), EC 2.7.2.4
   L-Aspartate + ATP C10H12N5O13P3 -> 4-Phospho-L-aspartate + ADP C10H12N5O10P2  (cytosol)
   Genes: ABAYE2596

2. Aspartate-semialdehyde dehydrogenase (ASAD), EC 1.2.1.11
   4-Phospho-L-aspartate + H+ + NADPH -> L-Aspartate 4-semialdehyde + NADP+ + Phosphate  (cytosol)
   Genes: ABAYE3348

3. Homoserine kinase (HSK), EC 2.7.1.39
   ATP C10H12N5O13P3 + L-Homoserine -> ADP C10H12N5O10P2 + H+ + O-Phospho-L-homoserine  (cytosol)
   Genes: ABAYE0244

4. Threonine synthase (THRS), EC 4.2.3.1
   H2O + O-Phospho-L-homoserine -> Phosphate + L-Threonine  (cytosol)
   Genes: ABAYE3531

5. L-threonine deaminase (THRD_L), EC 4.3.1.19
   L-Threonine -> 2-Oxobutanoate + Ammonium  (cytosol)
   Genes: ABAYE0691 or ABAYE1083 or ABAYE1649

6. Threonyl-tRNA synthetase (THRTRS), EC 6.1.1.3
   ATP C10H12N5O13P3 + L-Threonine + TRNA(Thr) -> AMP C10H12N5O7P + Diphosphate + L-Threonyl-tRNA(Thr)  (cytosol)
   Genes: ABAYE3169

7. Phosphoglycerate dehydrogenase (PGCD), EC 1.1.1.95
   3-Phospho-D-glycerate + NAD+ -> 3-Phosphohydroxypyruvate + H+ + NADH  (cytosol)
   Genes: ABAYE0332

8. Phosphoserine transaminase (PSERT), EC 2.6.1.52
   3-Phosphohydroxypyruvate + L-Glutamate -> 2-Oxoglutarate + O-Phospho-L-serine  (cytosol)
   Genes: ABAYE0877

9. DABAAT, EC 2.6.1.76
   L-2,4-Diaminobutanoate + 2-Oxoglutarate + 2 H+ -> L-Aspartate 4-semialdehyde + L-Glutamate  (cytosol)
   Genes: ABAYE1026

10. Phosphoserine phosphatase (L-serine) (PSP_L), EC 3.1.3.3
   H2O + O-Phospho-L-serine -> Phosphate + L-Serine  (cytosol)
   Genes: ABAYE0098

11. L-serine deaminase (SERD_L), EC 4.3.1.15, 4.3.1.17, 4.3.1.19
   L-Serine <-> Ammonium + Pyruvate  (cytosol)
   Genes: ABAYE2377 or (ABAYE0691 or ABAYE1083 or ABAYE1649)

12. D-serine deaminase (SERD_D), EC 4.3.1.18
   D-Serine <-> Ammonium + Pyruvate  (cytosol)
   Genes: ABAYE2819

13. Seryl-tRNA synthetase (SERTRS), EC 6.1.1.11
   ATP C10H12N5O13P3 + L-Serine + TRNA(Ser) -> AMP C10H12N5O7P + Diphosphate + L-Seryl-tRNA(Ser)  (cytosol)
   Genes: ABAYE0757

14. Glycine hydroxymethyltransferase, reversible (GHMT2r), EC 2.1.2.1
   L-Serine + 5,6,7,8-Tetrahydrofolate <-> Glycine + H2O + 5,10-Methylenetetrahydrofolate  (cytosol)
   Genes: ABAYE2577 or ABAYE2646

15. Glycyl-tRNA synthetase (GLYTRS), EC 6.1.1.14
   ATP C10H12N5O13P3 + Glycine + TRNA(Gly) -> AMP C10H12N5O7P + Glycyl-tRNA(Gly) + Diphosphate  (cytosol)
   Genes: ABAYE0367 and ABAYE0368

16. Dihydrolipoamide dehydrogenase (LPD5)
   Dihydrolipoyl carrier protein LarG + NAD+ -> H+ + Lipoyl carrier protein LarG + NADH  (cytosol)
   Genes: ABAYE0505 or ABAYE0782 or ABAYE1945

17. Betaine-aldehyde dehydrogenase (BETALDHx), EC 1.2.1.8
   Betaine aldehyde + H2O + NAD+ -> Glycine betaine + 2 H+ + NADH  (cytosol)
   Genes: ABAYE2867

18. BEF
   Betaine aldehyde + FAD + H2O -> FADH2 + Glycine betaine + 2 H+  (cytosol)
   Genes: ABAYE2868

19. CAOPT
   Aminoacetone + O2 <-> Hydrogen peroxide + Methylglyoxal + Ammonia  (cytosol)
   Genes: tynA

20. Aldose reductase (methylglyoxal) (ALR2), EC 1.1.1, 1.1.1.-
   H+ + Methylglyoxal + NADPH -> Acetol cytosol + NADP+  (cytosol)
   Genes: ABAYE0043 or ABAYE0109 or ABAYE0479 or ABAYE1356 or ABAYE2589 or ABAYE2607 or ABAYE2613 or ABAYE2845 or ABAYE3187 or ABAYE3378